Lysine biosynthesis in Streptococcus pneumoniae (strain 70585)
Subsystem of Path2Models BMID000000140892, a genome-scale metabolic model of Streptococcus pneumoniae (strain 70585). It holds 16 reactions and 22 genes.
The model assigns no subsystems; reactions are grouped by the KEGG pathway of their KEGG reaction, so a group may be only a fragment of its pathway. Arrows are two-way because the pipeline did not curate directions.

1. ATP:L-aspartate 4-phosphotransferase, EC 2.7.2.4
   ATP + L-aspartate(1-) <=> 4-phosphonato-L-aspartic acid(2-) + ADP  (intracellular)
   Genes: SP70585_0484 or MetaCyc_GH4U_475_MONOMER

2. L-Aspartate-4-semialdehyde:NADP+ oxidoreductase (phosphorylating), EC 1.2.1.11
   H(+) + 4-phosphonato-L-aspartic acid(2-) + NADPH <=> L-aspartate 4-semialdehyde + NADP(+) + phosphate  (intracellular)
   Genes: SP70585_1053 or MetaCyc_GH4U_1033_MONOMER

3. L-Homoserine:NAD+ oxidoreductase, EC 1.1.1.3
   H(+) + NADH(2-) + L-aspartate 4-semialdehyde <=> L-homoserine zwitterion + NAD(+)  (intracellular)
   Genes: SP70585_1400

4. L-homoserine:NADP+ oxidoreductase, EC 1.1.1.3
   H(+) + L-aspartate 4-semialdehyde + NADPH <=> L-homoserine zwitterion + NADP(+)  (intracellular)
   Genes: SP70585_1400 or MetaCyc_GH4U_1367_MONOMER

5. 2,3,4,5-Tetrahydrodipicolinate:NADP+ oxidoreductase, EC 1.3.1.26
   H(+) + NADPH + (S)-2,3-dihydrodipicolinate <=> (S)-2,3,4,5-tetrahydrodipicolinate(2-) + NADP(+)  (intracellular)
   Genes: SP70585_1598

6. 2,3,4,5-Tetrahydrodipicolinate:NAD+ oxidoreductase, EC 1.3.1.26
   H(+) + NADH(2-) + (S)-2,3-dihydrodipicolinate <=> (S)-2,3,4,5-tetrahydrodipicolinate(2-) + NAD(+)  (intracellular)
   Genes: SP70585_1598

7. N6-(L-1,3-Dicarboxypropyl)-L-lysine:NAD+ oxidoreductase (L-lysine-forming), EC 1.5.1.7
   H2O + L-saccharopine + NAD(+) <=> H(+) + NADH(2-) + 2-oxoglutarate + L-lysinium(1+)  (intracellular)
   Genes: SP70585_0958 or MetaCyc_GH4U_942_MONOMER

8. R04467, EC 2.6.1.-
   (S)-2-acetamido-6-oxopimelate(2-) + L-glutamate <=> N-acetyl-LL-2,6-diaminopimelate(1-) + 2-oxoglutarate  (intracellular)
   Genes: SP70585_0095

9. N6-Acetyl-LL-2,6-diaminoheptanedioate amidohydrolase, EC 3.5.1.47
   acetate + (2S,6S)-2,6-diaminopimelic acid dizwitterion <=> N-acetyl-LL-2,6-diaminopimelate(1-) + H2O  (intracellular)
   Genes: SP70585_2202

10. meso-2,6-diaminoheptanedioate carboxy-lyase (L-lysine-forming), EC 4.1.1.20
   H(+) + meso-2,6-diaminopimelic acid dizwitterion <=> CO(2) + L-lysinium(1+)  (intracellular)
   Genes: SP70585_2049 or MetaCyc_GH4U_2006_MONOMER

11. Succinyl-CoA:2,3,4,5-tetrahydropyridine-2,6-dicarboxylate N-succinyltransferase, EC 2.3.1.117
   H2O + (S)-2,3,4,5-tetrahydrodipicolinate(2-) + succinyl-CoA(5-) <=> CoA + L-2-succinylamino-6-oxoheptanedioate(3-)  (intracellular)
   Genes: SP70585_2203

12. R04336, EC 3.5.99.-
   H(+) + H2O + (S)-2,3,4,5-tetrahydrodipicolinate(2-) <=> (S)-2-amino-6-oxopimelate  (intracellular)

13. L-aspartate-4-semialdehyde hydro-lyase [adding pyruvate and cyclizing; (2S,4S)-4-hydroxy-2,3,4,5-tetrahydrodipicolinate-forming], EC 4.3.3.-, 4.3.3.7
   pyruvate + L-aspartate 4-semialdehyde <=> H(+) + H2O + (4S)-4-hydroxy-2,3,4,5-tetrahydro-(2S)-dipicolinate  (intracellular)
   Genes: SP70585_1054 or MetaCyc_GH4U_1034_MONOMER

14. UDP-N-acetylmuramoyl-L-alanyl-D-glutamyl-meso-2,6-diaminoheptanedioate:D-alanyl-D-alanine ligase(ADP-forming), EC 6.3.2.10, 6.3.2.15
   H(+) + UDP-N-acetylmuramoyl-L-alanyl-D-glutamyl-6-carboxy-L-lysyl-D-alanyl-D-alanine + ADP + phosphate <=> UDP-N-acetylmuramoyl-L-alanyl-D-gamma-glutamyl-meso-2,6-diaminoheptanedioate(4-) + ATP + D-alanyl-D-alanine  (intracellular)
   Genes: SP70585_1710 or MetaCyc_GH4U_1670_MONOMER

15. UDP-N-acetylmuramoyl-L-alanyl-D-glutamate:(L)-meso-2,6-diaminoheptanedioate gamma-ligase (ADP-forming), EC 6.3.2.13
   H(+) + UDP-N-acetylmuramoyl-L-alanyl-D-gamma-glutamyl-meso-2,6-diaminoheptanedioate(4-) + ADP + phosphate <=> ATP + meso-2,6-diaminopimelic acid dizwitterion + UDP-N-acetylmuramoyl-L-alanyl-D-glutamate(4-)  (intracellular)
   Genes: SP70585_1631 or MetaCyc_GH4U_1529_MONOMER

16. N-Succinyl-LL-2,6-diaminoheptanedioate amidohydrolase, EC 3.5.1.18
   succinate(2-) + (2S,6S)-2,6-diaminopimelic acid dizwitterion <=> N-(3-carboxylatopropionyl)-LL-2,6-diaminopimelate(2-) + H2O  (intracellular)
   Genes: SP70585_0224 or MetaCyc_GH4U_223_MONOMER

Genes: SP70585_0484, MetaCyc_GH4U_475_MONOMER, SP70585_1053, MetaCyc_GH4U_1033_MONOMER, SP70585_1400, MetaCyc_GH4U_1367_MONOMER, SP70585_1710, MetaCyc_GH4U_1670_MONOMER, SP70585_1054, MetaCyc_GH4U_1034_MONOMER, SP70585_1598, SP70585_2203, SP70585_0095, SP70585_2202, SP70585_0224, MetaCyc_GH4U_223_MONOMER, SP70585_2049, MetaCyc_GH4U_2006_MONOMER, SP70585_0958, MetaCyc_GH4U_942_MONOMER, SP70585_1631, MetaCyc_GH4U_1529_MONOMER